Path2Models BMID000000142826: D-Alanine metabolism
Organism: Enterococcus faecalis (strain 62)
3 reactions and 4 genes.
The model assigns no subsystems; reactions are grouped by the KEGG pathway of their KEGG reaction, so a group may be only a fragment of its pathway. Arrows are two-way because the pipeline did not curate directions.

reaction | equation | compartment | EC | gene rule | PMID
D-alanine:D-alanine ligase (ADP-forming) | H(+) + D-alanyl-D-alanine + ADP + phosphate ⇌ 2 D-alanine zwitterion + ATP | intracellular | 6.3.2.4 | EF62_1216 | -
alanine racemase | D-alanine zwitterion ⇌ L-alanine zwitterion | intracellular | 5.1.1.1 | EF62_1221 | -
D-Alanine:poly(ribitol phosphate) ligase (AMP-forming) | H(+) + diphosphate(3-) + AMP + O-D-alanyl-poly(ribitol phosphate) ⇌ D-alanine zwitterion + poly(ribitol phosphate) + ATP | intracellular | 6.1.1.13 | EF62_2900 or EF62_2902 | -